One subsystem of output_orthofinder_from_ec042 (PaulineGHG/aucomana), a genome-scale metabolic model of an organism or community that the file does not name: 4 reactions and 3 genes.

1. purine nucleoside phosphorylase
   adenosine + phosphate <-> adenine + α-D-ribose-1-phosphate  (cytosol)
   Genes: UTI89_C5155

2. purine nucleoside phosphorylase
   guanosine + phosphate <-> guanine + α-D-ribose-1-phosphate  (cytosol)
   Genes: UTI89_C5155

3. uridine phosphorylase
   phosphate + uridine <-> α-D-ribose-1-phosphate + uracil  (cytosol)
   Genes: UTI89_C4411

4. uridine kinase
   cytidine + ATP -> CMP + ADP + H+  (cytosol)
   Genes: UTI89_C2342

Subsystem: nucleoside and nucleotide degradation (archaea)